# Cardiolipin Biosynthesis CL(8:0/10:0/13:0/25:0) (SMP0304227)

Organism: Mus musculus
Category: Metabolite Pathway / Metabolic

## Summary
Cardiolipin (CL) is an important component of the inner mitochondrial membrane where it constitutes about 20% of the total lipid composition. It is essential for the optimal function of numerous enzymes that are involved in mitochondrial energy metabolism (Wikipedia). Cardiolipin biosynthesis occurs mainly in the mitochondria, but there also exists an alternative synthesis route for CDP-diacylglycerol that takes place in the endoplasmic reticulum. This second route may supplement this pathway. All membrane-localized enzymes are coloured dark green in the image. First, dihydroxyacetone phosphate (or glycerone phosphate) from glycolysis is used by the cytosolic enzyme glycerol-3-phosphate dehydrogenase [NAD(+)] to synthesize sn-glycerol 3-phosphate. Second, the mitochondrial outer membrane enzyme glycerol-3-phosphate acyltransferase esterifies an acyl-group to the sn-1 position of sn-glycerol 3-phosphate to form 1-acyl-sn-glycerol 3-phosphate (lysophosphatidic acid or LPA). Third, the enzyme 1-acyl-sn-glycerol-3-phosphate acyltransferase converts LPA into phosphatidic acid (PA or 1,2-diacyl-sn-glycerol 3-phosphate) by esterifying an acyl-group to the sn-2 position of the glycerol backbone. PA is then transferred to the inner mitochondrial membrane to continue cardiolipin synthesis. Fourth, magnesium-dependent phosphatidate cytidylyltransferase catalyzes the conversion of PA into CDP-diacylglycerol. Fifth, CDP-diacylglycerol--glycerol-3-phosphate 3-phosphatidyltransferase synthesizes phosphatidylglycerophosphate (PGP). Sixth, phosphatidylglycerophosphatase and protein-tyrosine phosphatase dephosphorylates PGP to form phosphatidylglycerol (PG). Last, cardiolipin synthase catalyzes the synthesis of cardiolipin by transferring a phosphatidyl group from a second CDP-diacylglycerol to PG. It requires a divalent metal cation cofactor.

## References
PMID 3027100, PMID 3755721, PMID 3015943, PMID 1721057, PMID 16682971, PMID 16141072